Path2Models BMID000000142674: alpha-Linolenic acid metabolism
Organism: Acinetobacter baumannii TYTH-1
2 reactions and 1 gene.
The model assigns no subsystems; reactions are grouped by the KEGG pathway of their KEGG reaction, so a group may be only a fragment of its pathway. Arrows are two-way because the pipeline did not curate directions.

1. R07859, EC 3.1.1.4
   alpha-linolenate + 1-acylglycerophosphocholine ⇌ a 1,2-diacyl-sn-glycero-3-phosphocholine + H2O  (intracellular)
   Genes: M3Q_2377

2. R07860, EC 3.1.1.32
   2-acylglycerophosphocholine + alpha-linolenate ⇌ a 1,2-diacyl-sn-glycero-3-phosphocholine + H2O  (intracellular)
   Genes: M3Q_2377